Gut microbiome atlas model msp_0153: Aminoacyl-tRNA biosynthesis
Organism: Erysipelatoclostridium ramosum (metagenomic species pangenome msp_0153)
17 reactions.
The model file names no subsystems; reactions are grouped by the subsystem or pathway that their identifiers have in BiGG, VMH, KEGG or MetaCyc, so a group may be only a fragment of its pathway.

1. L-Tyrosine:tRNA(Tyr) ligase (AMP-forming) (rxn06280), EC 6.1.1.1
   ATP + H+ + L-Tyrosine + tRNA(Tyr) → PPi + AMP + L-Tyrosyl-tRNA(Tyr)  (cytosol)

2. L-Alanine:tRNA(Ala) ligase (AMP-forming) (rxn06300), EC 6.1.1.7
   ATP + L-Alanine + H+ + tRNA(Ala) → PPi + AMP + L-Alanyl-tRNA  (cytosol)

3. L-Arginine:tRNA(Arg) ligase (AMP-forming) (rxn06432), EC 6.1.1.19
   ATP + L-Arginine + H+ + tRNA(Arg) → PPi + AMP + L-Arginyl-tRNA  (cytosol)

4. L-Asparagine:tRNA(Asn) ligase (AMP-forming) (rxn06434), EC 6.1.1.22
   ATP + H+ + L-Asparagine + tRNA(Asn) → PPi + AMP + Asn-tRNA(Asn)  (cytosol)

5. L-Cysteine:tRNA(Cys) ligase (AMP-forming) (rxn06435), EC 6.1.1.16
   ATP + H+ + L-Cysteine + tRNA(Cys) → PPi + AMP + L-Cysteinyl-tRNA(Cys)  (cytosol)

6. Glycine:tRNA(Gly) ligase (AMP-forming) (rxn06438), EC 6.1.1.14
   ATP + Glycine + H+ + tRNA(Gly) → PPi + AMP + Glycyl-tRNA(Gly)  (cytosol)

7. L-Histidine:tRNA(His) ligase (AMP-forming) (rxn06439), EC 6.1.1.21
   ATP + H+ + L-Histidine + tRNA(His) → PPi + AMP + L-Histidyl-tRNA(His)  (cytosol)

8. L-Isoleucine:tRNA(Ile) ligase (AMP-forming) (rxn06440), EC 6.1.1.5
   ATP + H+ + L-Isoleucine + tRNA(Ile) → PPi + AMP + L-Isoleucyl-tRNA(Ile)  (cytosol)

9. L-Leucine:tRNA(Leu) ligase (AMP-forming) (rxn06441), EC 6.1.1.4
   ATP + H+ + L-Leucine + tRNA(Leu) → PPi + AMP + L-Leucyl-tRNA  (cytosol)

10. L-Methionine:tRNAMet ligase (AMP-forming) (rxn06443), EC 6.1.1.10
   ATP + L-Methionine + H+ + tRNA(Met) → PPi + AMP + L-Methionyl-tRNA  (cytosol)

11. L-Phenylalanine:tRNA(Ala) ligase (AMP-forming) (rxn06444), EC 6.1.1.20
   ATP + L-Phenylalanine + H+ + tRNA(Phe) → PPi + AMP + L-Phenylalanyl-tRNA(Phe)  (cytosol)

12. L-Proline:tRNA(Pro) ligase (AMP-forming) (rxn06445), EC 6.1.1.15
   ATP + H+ + L-Proline + tRNA(Pro) → PPi + AMP + L-Prolyl-tRNA(Pro)  (cytosol)

13. L-Serine:tRNA(Ser) ligase (AMP-forming) (rxn06446), EC 6.1.1.11
   ATP + L-Serine + tRNA(Ser) → PPi + AMP + L-Seryl-tRNA(Ser)  (cytosol)

14. L-Threonine:tRNA(Thr) ligase (AMP-forming) (rxn06447), EC 6.1.1.3
   ATP + L-Threonine + tRNA(Thr) → PPi + AMP + L-Threonyl-tRNA(Thr)  (cytosol)

15. L-Tryptophan -tRNA(Trp) ligase (AMP-forming) (rxn06448), EC 6.1.1.2
   ATP + L-Tryptophan + H+ + tRNA(Trp) → PPi + AMP + L-Tryptophanyl-tRNA(Trp)  (cytosol)

16. L-Valine:tRNAVal ligase (AMP-forming) (rxn06449), EC 6.1.1.9
   ATP + H+ + L-Valine + tRNA(Val) → PPi + AMP + L-Valyl-tRNA(Val)  (cytosol)

17. L-Aspartate:tRNA(Asp) ligase (AMP-forming) (rxn06936), EC 6.1.1.12, 6.1.1.23
   ATP + L-Aspartate + H+ + tRNA(Asp) → PPi + AMP + L-Aspartyl-tRNA(Asp)  (cytosol)